AGORA2 Escherichia coli P0301867 13: Lysine metabolism
Organism: Escherichia coli P0301867 13
15 reactions and 12 genes.

- L-Aspartate 4-semialdehyde + Pyruvate <-> 4-hydroxy-tetrahydrodipicolinate + Water + proton in the cytosol. 4-hydroxy-tetrahydrodipicolinate synthase, encoded by 1125642.3.2761.peg.
- 4-hydroxy-tetrahydrodipicolinate + proton + Nicotinamide adenine dinucleotide - reduced <-> Water + Nicotinamide adenine dinucleotide + 2,3,4,5-Tetrahydrodipicolinate in the cytosol. 4-hydroxy-tetrahydrodipicolinate reductase, encoded by 1125642.3.90.peg.
- Water + Succinyl-CoA + 2,3,4,5-Tetrahydrodipicolinate -> Coenzyme A + N-Succinyl-2-L-amino-6-oxoheptanedioate in the cytosol. tetrahydrodipicolinate succinylase (EC 2.3.1.117), encoded by 1125642.3.227.peg.
- 2-Oxoglutarate + N-Succinyl-LL-2,6-diaminoheptanedioate <-> L-glutamate + N-Succinyl-2-L-amino-6-oxoheptanedioate in the cytosol. succinyldiaminopimelate transaminase (EC 2.6.1.17), encoded by 1125642.3.3805_8.peg.
- 5-Aminopentanoate + 2-Oxoglutarate <-> L-glutamate + 5-Oxopentanoate in the cytosol. 5-aminopentanoate:2-oxoglutarate aminotransferase (EC 2.6.1.48), no gene assigned.
- Water + Nicotinamide adenine dinucleotide + 5-Oxopentanoate <-> Glutarate + 2 proton + Nicotinamide adenine dinucleotide - reduced in the cytosol. glutarate-semialdehyde:NAD+ oxidoreductase (EC 1.2.1.20), no gene assigned.
- ATP + Coenzyme A + Glutarate -> ADP + glutaryl-CoA(5-) + hydrogenphosphate in the cytosol. glutaryl-CoA synthetase (EC 6.2.1.6), no gene assigned.
- Water + N6-Acetyl-LL-2,6-diaminoheptanedioate <-> LL-2,6-Diaminoheptanedioate + Acetate in the cytosol. N-acetyl-L,L-diaminopimelate deacetylase (EC 3.5.1.47), encoded by 1125642.3.4344_17.peg.
- LL-2,6-Diaminoheptanedioate <-> meso-2,6-Diaminoheptanedioate in the cytosol. diaminopimelate epimerase (EC 5.1.1.7), encoded by ECP030186713_RS21875.
- meso-2,6-Diaminoheptanedioate + proton -> Carbon dioxide + L-lysine in the cytosol. diaminopimelate decarboxylase (EC 4.1.1.20), encoded by 1125642.3.2437_21.peg or 1125642.3.4358_22.peg.
- L-lysine <-> (3S)-3,6-Diaminohexanoate in the cytosol. Lysine 2,3-aminomutase (EC 5.4.3.2), encoded by ECP030186713_RS23990.
- proton + L-lysine -> 1,5-Diaminopentane + Carbon dioxide in the cytosol. lysine decarboxylase (EC 4.1.1.18), encoded by ECP030186713_RS23795 or ECP030186713_RS01280.
- 1,5-Diaminopentane + 2-Oxoglutarate -> L-glutamate + Water + proton + Piperideine in the cytosol. Cadaverine aminotranferase, no gene assigned.
- 2 Water + Nicotinamide adenine dinucleotide + Piperideine -> 5-Aminopentanoate + proton + Nicotinamide adenine dinucleotide - reduced in the cytosol. Piperideine dehydrogenase (EC 1.5.1), no gene assigned.
- Water + N-Succinyl-LL-2,6-diaminoheptanedioate -> LL-2,6-Diaminoheptanedioate + Succinate in the cytosol. succinyl-diaminopimelate desuccinylase (EC 3.5.1.18), encoded by 1125642.3.2754.peg.

Genes: 1125642.3.90.peg, 1125642.3.2761.peg, 1125642.3.4344_17.peg, 1125642.3.2437_21.peg, 1125642.3.4358_22.peg, ECP030186713_RS21875, ECP030186713_RS23990, ECP030186713_RS23795, ECP030186713_RS01280, 1125642.3.2754.peg, 1125642.3.3805_8.peg, 1125642.3.227.peg